Cecum.out.p_ctg.gfa.seq.fa.len.circular.fa.152 (ParkinsonLab/ChickenGIT_modeling): L-isoleucine biosynthesis IV
Organism: an organism or community that the file does not name
15 reactions and 4 genes.

1. L-Leucine:2-oxoglutarate aminotransferase (rxn00806_c0), EC 2.6.1.42
   2-Oxoglutarate + L-Leucine ⇌ L-Glutamate + 4MOP  (cytosol)
   Genes: Cecum_out_p_ctg_gfa_seq_fa_len_circular__747393_748379

2. L-Valine:2-oxoglutarate aminotransferase (rxn00903_c0), EC 2.6.1.42
   2-Oxoglutarate + L-Valine ⇌ L-Glutamate + 3-Methyl-2-oxobutanoate  (cytosol)
   Genes: Cecum_out_p_ctg_gfa_seq_fa_len_circular__747393_748379

3. L-Isoleucine:2-oxoglutarate aminotransferase (rxn01575_c0), EC 2.6.1.42
   2-Oxoglutarate + L-Isoleucine ⇌ L-Glutamate + 3MOP  (cytosol)
   Genes: Cecum_out_p_ctg_gfa_seq_fa_len_circular__747393_748379

4. 2,3-Dihydroxy-3-methylbutanoate hydro-lyase (rxn00898_c0), EC 4.2.1.9
   2,3-Dihydroxy-isovalerate → H2O + 3-Methyl-2-oxobutanoate  (cytosol)
   Genes: Cecum_out_p_ctg_gfa_seq_fa_len_circular__1927299_1925680

5. (R)-2,3-Dihydroxy-3-methylbutanoate hydro-lyase (rxn15467_c0), EC 4.2.1.9
   (2R)-2,3-dihydroxy-3-methylbutanoate → H2O + 3-Methyl-2-oxobutanoate  (cytosol)
   Genes: Cecum_out_p_ctg_gfa_seq_fa_len_circular__1927299_1925680

6. pyruvate:pyruvate acetaldehydetransferase (decarboxylating) (rxn00003_c0), EC 2.2.1.6, 4.1.3.18
   2 Pyruvate + H+ → CO2 + ALCTT  (cytosol)
   Genes: Cecum_out_p_ctg_gfa_seq_fa_len_circular__1929868_1928237

7. 2-Acetolactate pyruvate-lyase (carboxylating) (rxn02185_c0), EC 2.2.1.6, 4.1.3.18
   ALCTT + TPP ⇌ Pyruvate + 2-Hydroxyethyl-ThPP  (cytosol)
   Genes: Cecum_out_p_ctg_gfa_seq_fa_len_circular__1929868_1928237

8. pyruvate:thiamin diphosphate acetaldehydetransferase (decarboxylating) (rxn00011_c0), EC 2.2.1.6, 4.1.3.18
   Pyruvate + H+ + TPP → CO2 + 2-Hydroxyethyl-ThPP  (cytosol)
   Genes: Cecum_out_p_ctg_gfa_seq_fa_len_circular__1929868_1928237

9. (S)-2-Aceto-2-hydroxybutanoate pyruvate-lyase (carboxylating) (rxn03194_c0), EC 2.2.1.6, 4.1.3.18
   2-Hydroxyethyl-ThPP + 2-Oxobutyrate ⇌ TPP + 2-Aceto-2-hydroxybutanoate  (cytosol)
   Genes: Cecum_out_p_ctg_gfa_seq_fa_len_circular__1929868_1928237

10. (S)-2-Acetolactate pyruvate-lyase (carboxylating) (rxn15491_c0), EC 2.2.1.6, 4.1.3.18
   TPP + (2S)-2-hydroxy-2-methyl-3-oxobutanoate ⇌ Pyruvate + 2-Hydroxyethyl-ThPP  (cytosol)
   Genes: Cecum_out_p_ctg_gfa_seq_fa_len_circular__1929868_1928237

11. pyruvate:2-oxobutanoate acetaldehydetransferase (decarboxylating) (rxn08043_c0), EC 2.2.1.6, 4.1.3.18
   Pyruvate + H+ + 2-Oxobutyrate → CO2 + 2-Aceto-2-hydroxybutanoate  (cytosol)
   Genes: Cecum_out_p_ctg_gfa_seq_fa_len_circular__1929868_1928237

12. ketol-acid reductoisomerase (2-Acetolactate) (rxn08764_c0), EC 1.1.1.86, 1.1.1.89
   H+ + NADPH + 2-Aceto-2-hydroxybutanoate ⇌ NADP + 2,3-Dihydroxy-3-methylvalerate  (cytosol)
   Genes: Cecum_out_p_ctg_gfa_seq_fa_len_circular__394585_395571

13. (R)-2,3-Dihydroxy-3-methylpentanoate hydro-lyase (rxn03437_c0), EC 4.2.1.9
   2,3-Dihydroxy-3-methylvalerate → H2O + 3MOP  (cytosol)
   Genes: Cecum_out_p_ctg_gfa_seq_fa_len_circular__1927299_1925680

14. dihydroxy-acid dehydratase (2,3-dihydroxy-3-methylpentanoate) (rxn09889_c0), EC 4.2.1.9
   2,3-Dihydroxy-3-methylvalerate → H2O + (R)-2-Oxo-3-methylpentanoate  (cytosol)
   Genes: Cecum_out_p_ctg_gfa_seq_fa_len_circular__1927299_1925680

15. pyruvate:pyruvate acetaldehydetransferase (decarboxylating) (rxn15021_c0), EC 2.2.1.6, 4.1.3.18
   2 Pyruvate + H+ → CO2 + (2S)-2-hydroxy-2-methyl-3-oxobutanoate  (cytosol)
   Genes: Cecum_out_p_ctg_gfa_seq_fa_len_circular__1929868_1928237